AGORA2 Eubacterium rectale ERR1022482: Pentose phosphate pathway
Organism: Eubacterium rectale ERR1022482
15 reactions and 17 genes.

reaction | equation | compartment | EC | gene rule | PMID
EDA_R: 2-dehydro-3-deoxy-D-gluconate-6-phosphate | 2-Dehydro-3-deoxy-D-gluconate 6-phosphate <-> Glyceraldehyde 3-phosphate + Pyruvate | cytosol | 4.1.2.14 | ERR1022482.contigs.RAST.CDS.1899 and ERR1022482.contigs.RAST.CDS.1899 | -
DRPAr: 2-Deoxy-D-ribose-5-phosphate acetaldehyde-lyase | 2-deoxy-D-ribose 5-phosphate(2-) <-> Acetaldehyde + Glyceraldehyde 3-phosphate | cytosol | 4.1.2.4 | ERR1022482.contigs.RAST.CDS.338 | -
TALA: Transaldolase | Glyceraldehyde 3-phosphate + Sedoheptulose 7-phosphate <-> D-Erythrose 4-phosphate + D-Fructose 6-phosphate | cytosol | 2.2.1.2 | ERR1022482.contigs.RAST.CDS.1487 | -
FBA3: Sedoheptulose 1,7-bisphosphate D-glyceraldehyde-3-phosphate-lyase | Sedoheptulose 1,7-bisphosphate <-> Dihydroxyacetone phosphate + D-Erythrose 4-phosphate | cytosol | 4.1.2.13 | ERR1022482.contigs.RAST.CDS.3354 | -
TKT2: Transketolase | D-Erythrose 4-phosphate + D-xylulose 5-phosphate(2-) <-> D-Fructose 6-phosphate + Glyceraldehyde 3-phosphate | cytosol | 2.2.1.1 | (ERR1022482.contigs.RAST.CDS.1489 or ERR1022482.contigs.RAST.CDS.370) or (ERR1022482.contigs.RAST.CDS.1488 or ERR1022482.contigs.RAST.CDS.369) | -
TKT1: Transketolase | alpha-D-Ribose 5-phosphate + D-xylulose 5-phosphate(2-) <-> Glyceraldehyde 3-phosphate + Sedoheptulose 7-phosphate | cytosol | 2.2.1.1 | (ERR1022482.contigs.RAST.CDS.1489 or ERR1022482.contigs.RAST.CDS.370) or (ERR1022482.contigs.RAST.CDS.1488 or ERR1022482.contigs.RAST.CDS.369) | -
PFK_3: ATPSedoheptulose 7-phosphate 1-phosphotransferase | ATP + Sedoheptulose 7-phosphate -> ADP + H+ + Sedoheptulose 1,7-bisphosphate | cytosol | 2.7.1.11 | ERR1022482.contigs.RAST.CDS.365 or ERR1022482.contigs.RAST.CDS.1149 or ERR1022482.contigs.RAST.CDS.960 | -
PPM: Phosphopentomutase | alpha-D-Ribose 1-phosphate <-> alpha-D-Ribose 5-phosphate | cytosol | 5.4.2.-, 5.4.2.2, 5.4.2.7 | ERR1022482.contigs.RAST.CDS.341 | -
PRPPS: Phosphoribosylpyrophosphate Synthetase | ATP + alpha-D-Ribose 5-phosphate <-> AMP + H+ + 5-Phospho-alpha-D-ribose 1-diphosphate | cytosol | 2.7.6.1 | ERR1022482.contigs.RAST.CDS.970 | -
RPI: Ribose-5-Phosphate Isomerase | alpha-D-Ribose 5-phosphate <-> D-ribulose 5-phosphate(2-) | cytosol | 5.3.1.6 | ERR1022482.contigs.RAST.CDS.1668 | -
RPE: Ribulose 5-Phosphate 3-Epimerase | D-ribulose 5-phosphate(2-) <-> D-xylulose 5-phosphate(2-) | cytosol | 5.1.3.1 | ERR1022482.contigs.RAST.CDS.2339 | -
RBK_D: D-Ribulokinase | ATP + D-ribulose -> ADP + H+ + D-ribulose 5-phosphate(2-) | cytosol | 2.7.1.47 | ERR1022482.contigs.RAST.CDS.3326 | -
RBK_L1: L-ribulokinase (L-ribulose) | ATP + L-Ribulose -> ADP + H+ + L-Ribulose 5-phosphate | cytosol | 2.7.1.16 | ERR1022482.contigs.RAST.CDS.3326 | -
XYLK: Xylulokinase | ATP + D-xylulose -> ADP + H+ + D-xylulose 5-phosphate(2-) | cytosol | 2.7.1.17 | ERR1022482.contigs.RAST.CDS.569 | -
r0570: 2-Deoxy-D-Ribose 1-Phosphate 1, 5-Phosphomutase Ec:5.4.2.7 | 2-Deoxy-D-ribose 1-phosphate <-> 2-deoxy-D-ribose 5-phosphate(2-) | cytosol | 5.4.2.7 | ERR1022482.contigs.RAST.CDS.341 | -

Genes: ERR1022482.contigs.RAST.CDS.338, ERR1022482.contigs.RAST.CDS.1899, ERR1022482.contigs.RAST.CDS.3354, ERR1022482.contigs.RAST.CDS.365, ERR1022482.contigs.RAST.CDS.1149, ERR1022482.contigs.RAST.CDS.960, ERR1022482.contigs.RAST.CDS.341, ERR1022482.contigs.RAST.CDS.970, ERR1022482.contigs.RAST.CDS.3326, ERR1022482.contigs.RAST.CDS.2339, ERR1022482.contigs.RAST.CDS.1668, ERR1022482.contigs.RAST.CDS.1487, ERR1022482.contigs.RAST.CDS.1489, ERR1022482.contigs.RAST.CDS.370, ERR1022482.contigs.RAST.CDS.1488, ERR1022482.contigs.RAST.CDS.369, ERR1022482.contigs.RAST.CDS.569